One subsystem of Published model iMM904, a genome-scale metabolic model of Saccharomyces cerevisiae S288C: 26 reactions and 10 genes.
The model file names no subsystems; reactions are grouped by the subsystem or pathway that their identifiers have in BiGG, VMH, KEGG or MetaCyc, so a group may be only a fragment of its pathway.

1. L arginine transport in via proton antiport vacuolar
   L Arginine [cytosol] + H [vacuole] → L Arginine [vacuole] + H [cytosol]
   Genes: VBA2 [YBR293W]

2. L aspartate transport out via proton symport vacuolar
   L Aspartate [vacuole] + H [vacuole] → L Aspartate [cytosol] + H [cytosol]
   Genes: AVT6 [YER119C]

3. CO2 vacuolar transport
   CO2 [cytosol] ⇌ CO2 [vacuole]

4. Glycogen vacuolar transport via autophagy
   glycogen [cytosol] → glycogen [vacuole]

5. glucose transport vacuolar
   D Glucose [cytosol] ⇌ D Glucose [vacuole]

6. L glutamate transport out via proton symport vacuolar
   L Glutamate [vacuole] + H [vacuole] → L Glutamate [cytosol] + H [cytosol]
   Genes: AVT6 [YER119C]

7. Reduced glutathione via ABC system vacuolar
   ATP [vacuole] + Reduced glutathione [cytosol] + H2O [vacuole] → ADP [vacuole] + Reduced glutathione [vacuole] + H [vacuole] + Phosphate [vacuole]
   Genes: YCF1 [YDR135C]

8. H2O transport vacuolar
   H2O [cytosol] ⇌ H2O [vacuole]

9. L histidine transport in via proton antiport vacuolar
   H [vacuole] + L Histidine [cytosol] → H [cytosol] + L Histidine [vacuole]
   Genes: VBA2 [YBR293W] or VBA1 [YMR088C] or VBA3 [YCL069W]

10. L cystine transport via proton symport vacuolar
   L Cystine [vacuole] + H [vacuole] → L Cystine [cytosol] + H [cytosol]
   Genes: ERS1 [YCR075C]

11. L lysine transport in via proton antiport vacuolar
   H [vacuole] + L Lysine [cytosol] → H [cytosol] + L Lysine [vacuole]
   Genes: VBA2 [YBR293W] or VBA3 [YCL069W] or VBA1 [YMR088C]

12. phosphatidylethanolamine vacuolar transport yeast specific
   phosphatidylethanolamine yeast specific [cytosol] ⇌ phosphatidylethanolamine yeast specific [vacuole]

13. phosphate vacuolar transport via proton symport
   H [cytosol] + Phosphate [cytosol] ⇌ H [vacuole] + Phosphate [vacuole]

14. phosphatidylserine vacuolar transport yeast specific
   phosphatidylserine yeast specific [cytosol] ⇌ phosphatidylserine yeast specific [vacuole]

15. Taurcholate via ABC system vacuolar
   ATP [vacuole] + H2O [vacuole] + taurocholic acid [cytosol] → ADP [vacuole] + H [vacuole] + Phosphate [vacuole] + taurocholic acid [vacuole]
   Genes: YBT1 [YLL048C]

16. trehalose vacuolar transport via proton symport
   H [cytosol] + Trehalose [cytosol] ⇌ H [vacuole] + Trehalose [vacuole]

17. L asparagine transport in via proton antiport vacuolar
   L Asparagine [cytosol] + H [vacuole] → L Asparagine [vacuole] + H [cytosol]
   Genes: AVT1 [YJR001W]

18. L asparagine transport out via proton symport vacuolar
   L Asparagine [vacuole] + H [vacuole] → L Asparagine [cytosol] + H [cytosol]
   Genes: AVT3 [YKL146W] or AVT4 [YNL101W]

19. L glutamine transport in via proton antiport vacuolar
   L Glutamine [cytosol] + H [vacuole] → L Glutamine [vacuole] + H [cytosol]
   Genes: AVT1 [YJR001W]

20. L glutamine transport out via proton symport vacuolar
   L Glutamine [vacuole] + H [vacuole] → L Glutamine [cytosol] + H [cytosol]
   Genes: AVT3 [YKL146W] or AVT4 [YNL101W]

21. L isoleucine transport in via proton antiport vacuolar
   H [vacuole] + L Isoleucine [cytosol] → H [cytosol] + L Isoleucine [vacuole]
   Genes: AVT1 [YJR001W]

22. L isoleucine transport out via proton symport vacuolar
   H [vacuole] + L Isoleucine [vacuole] → H [cytosol] + L Isoleucine [cytosol]
   Genes: AVT3 [YKL146W] or AVT4 [YNL101W]

23. L leucine transport in via proton antiport vacuolar
   H [vacuole] + L Leucine [cytosol] → H [cytosol] + L Leucine [vacuole]
   Genes: AVT1 [YJR001W]

24. L leucine transport out via proton symport vacuolar
   H [vacuole] + L Leucine [vacuole] → H [cytosol] + L Leucine [cytosol]
   Genes: AVT4 [YNL101W] or AVT3 [YKL146W]

25. L tyrosine transport in via proton antiport vacuolar
   H [vacuole] + L Tyrosine [cytosol] → H [cytosol] + L Tyrosine [vacuole]
   Genes: VBA2 [YBR293W] or AVT1 [YJR001W]

26. L tyrosine transport out via proton symport vacuolar
   H [vacuole] + L Tyrosine [vacuole] → H [cytosol] + L Tyrosine [cytosol]
   Genes: AVT3 [YKL146W] or AVT4 [YNL101W]

Subsystem: Transport, Vacuolar